1285585.0 (lanl/friendlyNets): Reactions with no subsystem
Organism: Megasphaera sp. BL7
177 reactions and 188 genes.

reaction | equation | compartment | EC | gene rule | PMID
FACOAL160(ISO) | fa6 + ATP + CoA → AMP + fa6coa + PPi | cytosol | 6.2.1.3 | EPP16003.1 | -
DNA replication | → DNA replication | cytosol | - | (EPP17331.1 and EPP16828.1 and (EPP16299.1 or EPP15857.1) and EPP15444.1 and EPP17418.1 and EPP16822.1 and (EPP14152.1 or EPP14298.1) and EPP16172.1 and EPP16435.1 and EPP17417.1 and EPP16827.1 and EPP16243.1 and EPP17557.1 and EPP16801.1) or EPP17150.1 or EPP14602.1 or EPP14603.1 or EPP16433.1 | -
biomass | 0.00719528 Mn2+ + 0.00309563 glycerol teichoic acid (n=45), linked, unsubstituted + 0.0251172 Phosphatidylglycerol dioctadecanoyl + 0.00309563 Stearoyllipoteichoic acid (n=24), linked, glucose substituted + 0.00719528 Heme + 0.0251172 Stearoylcardiolipin (B. subtilis) + 0.00309563 glycerol teichoic acid (n=45), linked, D-ala substituted + 0.00309563 tcam + 0.00719528 Ca2+ + 0.00309563 Stearoyllipoteichoic acid (n=24), linked, D-alanine substituted + 0.00309563 glycerol teichoic acid (n=45), linked, glucose substituted + 0.0116907 dGTP + 0.00719528 S-Adenosyl-L-methionine + 0.409331 Glycine + 0.176189 L-Phenylalanine + RNA transcription + Protein biosynthesis + 0.00719528 Siroheme + 0.161028 L-Proline + 0.00719528 Calomide + 0.00719528 Tetrahydrofolate + 0.00719528 FAD + 0.0544956 L-Tryptophan + 0.0151845 TTP + 0.0424026 GTP + 0.11104 L-Tyrosine + 0.186842 L-Threonine + 0.00309563 Stearoyllipoteichoic acid (n=24), linked, unsubstituted + 0.267561 L-Alanine + 0.00719528 Sulfate + 0.0261242 CTP + 0.261005 L-Glutamine + 0.0251172 phosphatidylethanolamine dioctadecanoyl + 41.2914 ATP + 0.00719528 NADP + 0.056954 L-Cysteine + 0.00719528 Fe2+ + 0.00719528 BIOT + 0.193398 L-Arginine + 0.00719528 Putrescine + 0.34746 L-Leucine + 0.00719528 UDP-N-acetylglucosamine + 0.00719528 CoA + 0.00719528 ACP + 0.00719528 Spermidine + 0.00309563 Stearoyllipoteichoic acid (n=24), linked, N-acetyl-D-glucosamine + 0.148326 L-Aspartate + 0.00719528 TPP + 0.00719528 Mg + 0.00309563 Bactoprenyl diphosphate + 0.00719528 NAD + DNA replication + 0.261005 L-Glutamate + 0.00309563 Peptidoglycan polymer (n subunits) + 0.0151845 dATP + 0.00719528 FMN + 0.00719528 K+ + 0.216753 L-Serine + 0.00719528 GSH + 0.00719528 Zn2+ + 0.00719528 Menaquinone 8 + 0.307716 L-Valine + 0.148326 L-Asparagine + 41.257 H+ + 0.0819482 L-Histidine + 0.113498 L-Methionine + 0.00719528 Cl- + 0.0116907 dCTP + 0.00719528 Riboflavin + 0.270429 L-Isoleucine + 0.0282247 UTP + 0.00719528 5-Methyltetrahydrofolate + 0.00719528 fe3 + 0.323695 L-Lysine + 0.00719528 10-Formyltetrahydrofolate + 0.00719528 Ubiquinone-8 + 0.00719528 Co2+ + 0.00719528 Cu2+ + 0.00719528 Pyridoxal phosphate + 0.00719528 2-Demethylmenaquinone 8 → Biomass + 0.00719528 Cobinamide + 41.2498 Phosphate + 0.00719528 apo-ACP + 0.00719528 Dimethylbenzimidazole + 41.257 ADP + 0.0123825 Peptidoglycan polymer (n-1 subunits) + 45.354 H2O + 0.184897 PPi | cytosol | - | - | -
Peptidoglycan subunit synthesis | Peptidoglycan polymer (n-1 subunits) + Undecaprenyl-diphospho-N-acetylmuramoyl--N-acetylglucosamine-L-ala-D-glu-meso-2-6-diaminopimeloyl-D-ala-D-ala ⇌ Peptidoglycan polymer (n subunits) + Bactoprenyl diphosphate | cytosol | - | EPP16185.1 or EPP16553.1 | -
O16 antigen polymerase (periplasm) | (O16 antigen)x2 undecaprenyl diphosphate + O16 antigen undecaprenyl diphosphate ⇌ Bactoprenyl diphosphate + (O16 antigen)x3 undecaprenyl diphosphate | cytosol | - | EPP17441.1 | -
O16 antigen polymerase (periplasm) | 2 O16 antigen undecaprenyl diphosphate ⇌ Bactoprenyl diphosphate + (O16 antigen)x2 undecaprenyl diphosphate | cytosol | - | EPP17441.1 | -
Teichoic acid (glucose substituted) export | Prenol-45n teichoic acid-glucose substituted + Peptidoglycan polymer (n-1 subunits) → H+ + Undecaprenylphosphate + glycerol teichoic acid (n=45), linked, glucose substituted | cytosol | 3.6.3.40 | - | -
Teichoic acid (unsubstituted) export | Prenol-45n teichoic acid + Peptidoglycan polymer (n-1 subunits) → H+ + Undecaprenylphosphate + glycerol teichoic acid (n=45), linked, unsubstituted | cytosol | 3.6.3.40 | - | -
Teichoic acid (D-alanine substituted) export | Prenol-45n teichoic acid-alanine substituted + Peptidoglycan polymer (n-1 subunits) → H+ + Undecaprenylphosphate + glycerol teichoic acid (n=45), linked, D-ala substituted | cytosol | 3.6.3.40 | - | -
aminopeptidase | gly-asp-L + H2O ⇌ Glycine + L-Aspartate | cytosol | 3.4.13.18 | EPP17520.1 or EPP17069.1 or EPP17103.1 | -
Gly-Phe aminopeptidase | Gly-Phe + H2O ⇌ L-Phenylalanine + Glycine | cytosol | 3.4.11.2 | EPP17520.1 or EPP17069.1 or EPP17103.1 | -
aminopeptidase | L-alanylglycine + H2O ⇌ L-Alanine + Glycine | cytosol | 3.4.13.18 | EPP17520.1 or EPP17069.1 or EPP17103.1 | -
Gly-Try aminopeptidase | Gly-Tyr + H2O ⇌ L-Tyrosine + Glycine | cytosol | 3.4.11.2 | EPP17520.1 or EPP17069.1 or EPP17103.1 | -
aminopeptidase | Gly-Gln + H2O ⇌ Glycine + L-Glutamine | cytosol | 3.4.13.18 | EPP17520.1 or EPP17069.1 or EPP17103.1 | -
Gly-Cys aminopeptidase | Gly-Cys + H2O ⇌ Glycine + L-Cysteine | cytosol | 3.4.11.2 | EPP17520.1 or EPP17069.1 or EPP17103.1 | -
methionyl aminopeptidase | gly-glu-L + H2O ⇌ L-Glutamate + Glycine | cytosol | - | EPP17520.1 or EPP17069.1 or EPP17103.1 | -
10-Formyltetrahydrofolate:L-glutamate ligase (ADP-forming) | 10-Formyltetrahydrofolate + ATP + L-Glutamate → 10-Formyl-THF-L-glutamate + ADP + Phosphate + H+ | cytosol | 6.3.2.12, 6.3.2.17 | (EPP17440.1 or EPP17528.1) and (EPP17440.1 or EPP17528.1) | -
methionyl aminopeptidase | ala-L-glu-L + H2O ⇌ L-Glutamate + L-Alanine | cytosol | - | EPP17520.1 or EPP17069.1 or EPP17103.1 | -
gamma-glutamyltranspeptidase family protein | L-Glutamate + H+ + L-3-Cyanoalanine → gamma-Glutamyl-3-aminopropiononitrile + H2O + CO2 | cytosol | 2.3.2.2 | EPP16302.1 | -
methionyl aminopeptidase | ala-L-Thr-L + H2O ⇌ L-Threonine + L-Alanine | cytosol | - | EPP17520.1 or EPP17069.1 or EPP17103.1 | -
aminopeptidase | Ala-Gln + H2O ⇌ L-Alanine + L-Glutamine | cytosol | 3.4.13.18 | EPP17520.1 or EPP17069.1 or EPP17103.1 | -
aminopeptidase | ala-L-asp-L + H2O ⇌ L-Alanine + L-Aspartate | cytosol | 3.4.13.18 | EPP17520.1 or EPP17069.1 or EPP17103.1 | -
aminopeptidase | Ala-His + H2O ⇌ L-Alanine + L-Histidine | cytosol | 3.4.13.18 | EPP17520.1 or EPP17069.1 or EPP17103.1 | -
methionyl aminopeptidase | met-L-ala-L + H2O + H+ ⇌ L-Alanine + L-Methionine | cytosol | - | EPP17520.1 or EPP17069.1 or EPP17103.1 | -
aminopeptidase | Gly-Met + H2O ⇌ Glycine + L-Methionine | cytosol | 3.4.13.18 | EPP17520.1 or EPP17069.1 or EPP17103.1 | -
Gly-Leu aminopeptidase | Gly-Leu + H2O ⇌ Glycine + L-Leucine | cytosol | 3.4.11.2 | EPP17520.1 or EPP17069.1 or EPP17103.1 | -
methionyl aminopeptidase | gly-asn-L + H2O ⇌ Glycine + L-Asparagine | cytosol | - | EPP17520.1 or EPP17069.1 or EPP17103.1 | -
Sulfate adenyltransferase | GTP + Sulfate + H2O + ATP → GDP + APS + Phosphate + PPi + H+ | cytosol | - | EPP16927.1 and EPP16928.1 | -
1-tetradecanoyl-sn-glycerol 3-phosphate O-acyltransferase (n-C14:0) | Myristoyl-ACP + 1-tetradecanoyl-sn-glycerol 3-phosphate + H+ → ACP + 1,2-ditetradecanoyl-sn-glycerol 3-phosphate | cytosol | 2.3.1.51 | EPP17422.1 | -
acyl-[acyl-carrier-protein] synthetase  (n-C16:1) | hexadecenoate + ATP + ACP → Hexadecenoyl-ACP + PPi + AMP + 2 H+ | cytosol | 6.2.1.20 | EPP16523.1 | -
laurate-[acyl-carrier-protein] ligase | ddca + ATP + ACP → PPi + AMP + H+ + Dodecanoyl-ACP | cytosol | 6.2.1.20 | EPP16523.1 | -
glycerol-3-phosphate acyltransferase (C12:0) | Glycerol-3-phosphate + Dodecanoyl-ACP → 1-dodecanoyl-sn-glycerol 3-phosphate + ACP | cytosol | 2.3.1.15 | EPP16523.1 | -
acyl-[acyl-carrier-protein] synthetase  (n-C14:1) | tetradecenoate + ATP + ACP → PPi + AMP + 2 H+ + Tetradecenoyl-ACP | cytosol | 6.2.1.20 | EPP16523.1 | -
glycerol-3-phosphate acyltransferase (C14:1) | Tetradecenoyl-ACP + 2 H+ + Glycerol-3-phosphate → 1-tetradec-7-enoyl-sn-glycerol 3-phosphate + ACP | cytosol | 2.3.1.15 | EPP16523.1 | -
CDP-diacylglycerol synthetase (n-C14:0) | CTP + 1,2-ditetradecanoyl-sn-glycerol 3-phosphate → PPi + H+ + CDP-1,2-ditetradecanoylglycerol | cytosol | 2.7.7.41 | EPP15525.1 | -
Phosphatidylserine syntase (n-C14:0) | CDP-1,2-ditetradecanoylglycerol + L-Serine → phosphatidylserine ditetradecanoyl + CMP + 2 H+ | cytosol | 2.7.8.8 | EPP16053.1 | -
Phosphatidylserine decarboxylase (n-C14:0) | 2 H+ + phosphatidylserine ditetradecanoyl → phosphatidylethanolamine ditetradecanoyl + CO2 | cytosol | 4.1.1.65 | EPP16052.1 | -
isohexadecanoyl-phosphatidate cytidylyltransferase | 1,2-diisohexadecanoyl-sn-glycerol 3-phosphate + CTP → PPi + H+ + CDP-1,2-diisohexadecanoylglycerol | cytosol | 2.7.7.41 | EPP15525.1 | -
isohexadecanoyl-CDPdiacylglycerol-serine O-phosphatidyltransferase | CDP-1,2-diisohexadecanoylglycerol + L-Serine → Diisohexadecanoylphosphatidylserine + CMP + 2 H+ | cytosol | 2.7.8.8 | EPP16053.1 | -
isohexadecanoyl-phosphatidylserine decarboxylase | 2 H+ + Diisohexadecanoylphosphatidylserine → Diisohexadecanoylphosphatidylethanolamine + CO2 | cytosol | 4.1.1.65 | EPP16052.1 | -
12-methyl-3-hydroxy-tetra-decanoyl-ACP hydro-lyase | 12-methyl-3-hydroxy-tetra-decanoyl-ACP ⇌ 12-methyl-trans-tetra-dec-2-enoyl-ACP + H2O | cytosol | 4.2.1.0 | EPP16549.1 | -
CDP-diacylglycerol synthetase (n-C14:1) | 1,2-ditetradec-7-enoyl-sn-glycerol 3-phosphate + CTP → CDP-1,2-ditetradec-7-enoylglycerol + PPi + H+ | cytosol | 2.7.7.41 | EPP15525.1 | -
Phosphatidylserine syntase (n-C14:1) | L-Serine + CDP-1,2-ditetradec-7-enoylglycerol → CMP + 2 H+ + phosphatidylserine ditetradec-7-enoyl | cytosol | 2.7.8.8 | EPP16053.1 | -
Phosphatidylserine decarboxylase (n-C14:1) | phosphatidylserine ditetradec-7-enoyl + 2 H+ → phosphatidylethanolamine ditetradec-7-enoyl + CO2 | cytosol | 4.1.1.65 | EPP16052.1 | -
O3-acetyl-L-serine:thiosulfate 2-amino-2-carboxyethyltransferase (reducing, L-cysteine-forming) | H2S2O3 + O-Acetyl-L-serine + trdrd → Acetate + Sulfite + H+ + L-Cysteine + trdox | cytosol | 2.5.1.47, 2.5.1.49 | EPP17290.1 or EPP16935.1 | -
7-methyl-3-hydroxy-octanoyl-ACP hydro-lyase | 7-methyl-3-hydroxy-octanoyl-ACP ⇌ 7-methyl-trans-oct-2-enoyl-ACP + H2O | cytosol | 4.2.1.0 | EPP16549.1 | -
NAD kinase (dTTP) | TTP + NAD → dTDP + NADP + H+ | cytosol | 2.7.1.23 | EPP17079.1 | -
palmitoyl-lipoteichoic acid synthesis (n=24), linked, N-acetylglucosamine substituted | Palmitoyllipoteichoic acid (n=24), linked, unsubstituted + 24 UDP-N-acetylglucosamine ⇌ Palmitoyllipoteichoic acid (n=24), linked, N-acetyl-D-glucosamine + 24 UDP | cytosol | 2.7.8.- | EPP17547.1 | -
methionyl aminopeptidase | gly-pro-L + H2O → Glycine + L-Proline | cytosol | - | EPP17520.1 or EPP17069.1 or EPP17103.1 | -
FACOAL150(anteiso) | fa4 + ATP + CoA → fa4coa + PPi + AMP | cytosol | 6.2.1.3 | EPP16003.1 | -
isotetradecanoyl-phosphatidate cytidylyltransferase | 1,2-diisotetradecanoyl-sn-glycerol 3-phosphate + CTP → PPi + H+ + CDP-1,2-diisotetradecanoylglycerol | cytosol | 2.7.7.41 | EPP15525.1 | -
isotetradecanoyl-CDPdiacylglycerol-serine O-phosphatidyltransferase | CDP-1,2-diisotetradecanoylglycerol + L-Serine → Diisotetradecanoylphosphatidylserine + CMP + 2 H+ | cytosol | 2.7.8.8 | EPP16053.1 | -
isotetradecanoyl-phosphatidylserine decarboxylase | 2 H+ + Diisotetradecanoylphosphatidylserine → Diisotetradecanoylphosphatidylethanolamine + CO2 | cytosol | 4.1.1.65 | EPP16052.1 | -
N-Acetyl-D-glucosamine(anhydrous)N-Acetylmuramyl-tetrapeptide beta -1,4-N-acetylglucosaminidase | N-Acetyl-D-glucosamine(anhydrous)N-Acetylmuramyl-tetrapeptide + H2O ⇌ N-Acetyl-D-glucosamine + 1,6-anhydrous-N-Acetylmuramyl-tetrapeptide | cytosol | - | EPP15509.1 | -
anhydrous-N-Acetylmuramyl-tetrapeptide amidase | H2O + 1,6-anhydrous-N-Acetylmuramyl-tetrapeptide ⇌ L-alanine-D-glutamate-meso-2,6-diaminoheptanedioate-D-alanine + 1,6-anhydrous-N-Acetylmuramate | cytosol | - | EPP17184.1 or EPP15393.1 or EPP15641.1 or EPP15193.1 | -
N-Acetyl-D-glucosamine(anhydrous)N-Acetylmuramyl-tetrapeptide amidase | H2O + N-Acetyl-D-glucosamine(anhydrous)N-Acetylmuramyl-tetrapeptide ⇌ L-alanine-D-glutamate-meso-2,6-diaminoheptanedioate-D-alanine + N-Acetyl-D-glucosamine(anhydrous)N-Acetylmuramic acid | cytosol | - | EPP17184.1 or EPP15393.1 or EPP15641.1 or EPP15193.1 | -
N-Acetyl-D-glucosamine(anhydrous)N-Acetylmuramyl-tripeptide amidase | N-Acetyl-D-glucosamine(anhydrous)N-Acetylmuramyl-tripeptide + H2O ⇌ L-alanine-D-glutamate-meso-2,6-diaminoheptanedioate + N-Acetyl-D-glucosamine(anhydrous)N-Acetylmuramic acid | cytosol | - | EPP17184.1 or EPP15393.1 or EPP15641.1 or EPP15193.1 | -
anhydrous-N-Acetylmuramyl-tripeptide amidase | 1,6-anhydrous-N-Acetylmuramyl-tripeptide + H2O ⇌ 1,6-anhydrous-N-Acetylmuramate + L-alanine-D-glutamate-meso-2,6-diaminoheptanedioate | cytosol | - | EPP17184.1 or EPP15393.1 or EPP15641.1 or EPP15193.1 | -
lactate oxidation | L-Lactate + Ubiquinone-8 → Ubiquinol-8 + Pyruvate | cytosol | 1.1.2.3 | EPP16046.1 or EPP17390.1 or EPP15251.1 | -
UTP:pyruvate 2-O-phosphotransferase | UTP + Pyruvate → UDP + Phosphoenolpyruvate + H+ | cytosol | 2.7.1.40 | EPP14655.1 or EPP15115.1 or EPP15090.1 or EPP17298.1 | -
pyruvate ferredoxin oxidoreductase | Reducedferredoxin + CO2 + Acetyl-CoA + H+ ⇌ Oxidizedferredoxin + CoA + Pyruvate | cytosol | 1.2.7.1 | EPP17055.1 or EPP14310.1 or EPP15882.1 or EPP14309.1 or EPP14986.1 | -
CTP:pyruvate 2-O-phosphotransferase | Pyruvate + CTP → Phosphoenolpyruvate + H+ + CDP | cytosol | 2.7.1.40 | EPP14655.1 or EPP15115.1 or EPP15090.1 or EPP17298.1 | -
pyruvate carboxylase | H2O + ATP + CO2 + Pyruvate → ADP + Phosphate + Oxaloacetate + 2 H+ | cytosol | - | - | -
3-(indol-3-yl)pyruvate:ferredoxin oxidoreductase (decarboxylating,CoA-indole-acetylating) | Indolepyruvate + CoA + Oxidizedferredoxin ⇌ S-2-(Indol-3-yl)acetyl-CoA + CO2 + Reducedferredoxin | cytosol | 1.2.7.8 | EPP15680.1 or EPP15681.1 | -
anteisopentadecanoyl-lipoteichoic acid synthesis (n=24), linked, N-acetylglucosamine substituted | Anteisopentadecanoyllipoteichoic acid (n=24), linked, unsubstituted + 24 UDP-N-acetylglucosamine ⇌ Anteisopentadecanoyllipoteichoic acid (n=24), linked, N-acetyl-D-glucosamine + 24 UDP | cytosol | 2.7.8.- | EPP17547.1 | -
guanylate kinase (GMP:dATP) | H+ + dATP + GMP ⇌ GDP + dADP | cytosol | - | EPP15164.1 | -
6-methyl-3-hydroxy-octanoyl-ACP hydro-lyase | 6-methyl-3-hydroxy-octanoyl-ACP ⇌ 6-methyl-trans-oct-2-enoyl-ACP + H2O | cytosol | 4.2.1.0 | EPP16549.1 | -
RNA transcription | → RNA transcription | cytosol | - | (EPP17490.1 or EPP17491.1) and EPP16830.1 and EPP16520.1 and EPP17151.1 and EPP17526.1 and (EPP17490.1 or EPP17491.1) and EPP15916.1 | -
murein D,D-carboxypeptidase (murein5p4p) (periplasm) | two linked disacharide pentapeptide and tetrapeptide murein units (uncrosslinked, middle of chain) + H2O ⇌ D-Alanine + two linked disacharide tetrapeptide murein units (uncrosslinked, middle of chain) | cytosol | 3.4.16.4 | EPP16837.1 or EPP15465.1 | -
UDP-N-acetylmuramoyl-L-alanyl-D-gamma-glutamyl-meso-2,6-diaminopimelate-D-alanine L,D-carboxypeptidase | UDP-N-acetylmuramoyl-L-alanyl-D-gamma-glutamyl-meso-2,6-diaminopimelate-D-alanine + H2O ⇌ UDP-N-acetylmuramoyl-L-alanyl-D-gamma-glutamyl-meso-2-6-diaminopimelate + D-Alanine | cytosol | - | EPP16903.1 or EPP16070.1 | -
murein D,D-carboxypeptidase (murein5px4p) (periplasm) | two disacharide linked murein units, pentapeptide crosslinked tetrapeptide (A2pm->D-ala) (middle of chain) + H2O ⇌ D-Alanine + two disacharide linked murein units, tetrapeptide corsslinked tetrapeptide (A2pm->D-ala) (middle of chain) | cytosol | 3.4.16.4 | EPP16837.1 or EPP15465.1 | -
D-alanine-poly(phosphoribitol) ligase | 45 ATP + 45 D-Alanine + Prenol-45n teichoic acid → Prenol-45n teichoic acid-alanine substituted + 45 PPi + 45 AMP + 90 H+ | cytosol | 6.1.1.13 | - | -
stearoyl-lipoteichoic acid synthesis (n=24), unlinked, D-alanine substituted | 24 ATP + 24 D-Alanine + Stearoyllipoteichoic acid (n=24), linked, unsubstituted → 24 PPi + 24 AMP + 48 H+ + Stearoyllipoteichoic acid (n=24), linked, D-alanine substituted | cytosol | - | - | -
murein D,D-endopeptidase (murein4px4p) (periplasm) | two disacharide linked murein units, tetrapeptide corsslinked tetrapeptide (A2pm->D-ala) (middle of chain) + H2O ⇌ two linked disacharide tetrapeptide murein units (uncrosslinked, middle of chain) | cytosol | - | EPP16837.1 or EPP15465.1 | -
3-hydroxyacyl-[acyl-carrier-protein] dehydratase (n-C18:1) | (R)-3-hydroxy-cis-vacc-11-enoyl-[acyl-carrier protein] ⇌ trans-3-cis-11-vacceoyl-[acyl-carrier protein] + H2O | cytosol | 4.2.1.61 | EPP16549.1 | -
CDP-diacylglycerol synthetase (n-C12:0) | 1,2-didodecanoyl-sn-glycerol 3-phosphate + CTP → CDP-1,2-didodecanoylglycerol + PPi + H+ | cytosol | 2.7.7.41 | EPP15525.1 | -
Phosphatidylserine syntase (n-C12:0) | L-Serine + CDP-1,2-didodecanoylglycerol → CMP + 2 H+ + phosphatidylserine didodecanoyl | cytosol | 2.7.8.8 | EPP16053.1 | -
Phosphatidylserine decarboxylase (n-C12:0) | phosphatidylserine didodecanoyl + 2 H+ → phosphatidylethanolamine didodecanoyl + CO2 | cytosol | 4.1.1.65 | EPP16052.1 | -
aldehyde dehydrogenase (aminoacetaldehyde, NAD) | Aminoacetaldehyde + H2O + NAD → NADH + Glycine + 2 H+ | cytosol | - | EPP17036.1 | -
aminopeptidase | Ala-Leu + H2O → L-Alanine + L-Leucine | cytosol | 3.4.13.18 | EPP17520.1 or EPP17069.1 or EPP17103.1 | -
FACOAL170(anteiso) | fa12 + ATP + CoA → fa12coa + PPi + AMP | cytosol | 6.2.1.3 | EPP16003.1 | -
Protein biosynthesis | → Protein biosynthesis | cytosol | - | (EPP16624.1 and (EPP16588.1 or EPP15404.1) and EPP15578.1 and EPP15631.1 and EPP16300.1 and EPP15943.1 and EPP17571.1 and EPP17501.1 and EPP15247.1 and EPP17516.1 and EPP17514.1 and EPP15531.1 and EPP15588.1 and EPP17511.1 and EPP17098.1 and EPP16247.1 and EPP17524.1 and EPP15665.1 and EPP16623.1 and EPP17505.1 and EPP15729.1 and EPP17097.1 and EPP17502.1 and EPP17497.1 and EPP17230.1 and EPP15664.1 and EPP17498.1 and EPP17439.1 and EPP17489.1 and EPP15429.1 and EPP17508.1 and EPP17231.1 and EPP16829.1 and EPP17631.1 and EPP15708.1 and EPP17500.1 and EPP17229.1 and EPP17510.1 and EPP15704.1 and EPP17517.1 and EPP15629.1 and EPP17499.1 and EPP16252.1 and EPP17576.1 and EPP17504.1 and EPP16170.1 and EPP17147.1 and EPP17507.1 and EPP17114.1 and EPP17572.1 and EPP17513.1 and EPP15632.1 and EPP17512.1 and EPP16298.1 and EPP17523.1 and EPP17494.1 and EPP17012.1 and EPP16617.1 and EPP17515.1 and EPP17527.1 and EPP17060.1 and EPP15944.1 and EPP16949.1 and EPP16048.1 and EPP17493.1 and EPP17011.1 and EPP17525.1 and EPP17503.1 and EPP16100.1 and EPP17506.1 and EPP15192.1 and EPP17509.1) or EPP17570.1 or EPP17492.1 or EPP15411.1 or EPP17573.1 | -
polyphosphate kinase | ATP + Phosphate ⇌ ADP + PPi | cytosol | 2.7.4.1 | EPP15533.1 | -
dTDP-6-deoxy-L-mannose:NADP+ 4-oxidoreductase | GDP-L-rhamnose + NADP ⇌ GDP-4-oxo-L-rhamnose + NADPH + H+ | cytosol | 1.1.1.133 | EPP15020.1 | -
CDP-diacylglycerol synthetase (n-C16:1) | 1,2-dihexadec-9-enoyl-sn-glycerol 3-phosphate + CTP → PPi + H+ + CDP-1,2-dihexadec-9-enoylglycerol | cytosol | 2.7.7.41 | EPP15525.1 | -
Phosphatidylserine syntase (n-C16:1) | CDP-1,2-dihexadec-9-enoylglycerol + L-Serine → phosphatidylserine dihexadec-9-enoyl + CMP + 2 H+ | cytosol | 2.7.8.8 | EPP16053.1 | -
Phosphatidylserine decarboxylase (n-C16:1) | 2 H+ + phosphatidylserine dihexadec-9-enoyl → phosphatidylethanolamine dihexadec-9enoyl + CO2 | cytosol | 4.1.1.65 | EPP16052.1 | -
anteisopentadecanoyl-phosphatidate cytidylyltransferase | 1,2-dianteisopentadecanoyl-sn-glycerol 3-phosphate + CTP → PPi + H+ + CDP-1,2-dianteisopentadecanoylglycerol | cytosol | 2.7.7.41 | EPP15525.1 | -
anteisopentadecanoyl-CDPdiacylglycerol-serine O-phosphatidyltransferase | CDP-1,2-dianteisopentadecanoylglycerol + L-Serine → Dianteisopentadecanoylphosphatidylserine + CMP + 2 H+ | cytosol | 2.7.8.8 | EPP16053.1 | -
anteisopentadecanoyl-phosphatidylserine decarboxylase | 2 H+ + Dianteisopentadecanoylphosphatidylserine → Dianteisopentadecanoylphosphatidylethanolamine + CO2 | cytosol | 4.1.1.65 | EPP16052.1 | -
fatty-acid--CoA ligase (hexadecenoate), peroxisomal | ATP + CoA + hexadecenoate → Hexadecenoyl-CoA + PPi + AMP | cytosol | - | EPP16003.1 | -
1-Deoxy-D-xylulose kinase | 1-Deoxy-D-xylulose + ATP → ADP + H+ + 1-deoxy-D-xylulose5-phosphate | cytosol | 2.7.1.- | EPP14599.1 or EPP15347.1 | -
1-octadec-7-enoyl-sn-glycerol 3-phosphate O-acyltransferase (n-C18:1) | Octadecenoyl-ACP + 1-octadec-11-enoyl-sn-glycerol 3-phosphate + H+ → 1,2-dioctadec-11-enoyl-sn-glycerol 3-phosphate + ACP | cytosol | 2.3.1.51 | EPP17422.1 | -
CDP-diacylglycerol synthetase (n-C18:1) | CTP + 1,2-dioctadec-11-enoyl-sn-glycerol 3-phosphate → CDP-1,2-dioctadec-11-enoylglycerol + PPi + H+ | cytosol | 2.7.7.41 | EPP15525.1 | -
Phosphatidylserine syntase (n-C18:1) | L-Serine + CDP-1,2-dioctadec-11-enoylglycerol → phosphatidylserine dioctadec-11-enoyl + CMP + 2 H+ | cytosol | 2.7.8.8 | EPP16053.1 | -
Phosphatidylserine decarboxylase (n-C18:1) | 2 H+ + phosphatidylserine dioctadec-11-enoyl → phosphatidylethanolamine dioctadec-11-enoyl + CO2 | cytosol | 4.1.1.65 | EPP16052.1 | -
13-methyl-3-hydroxy-tetra-decanoyl-ACP hydro-lyase | 13-methyl-3-hydroxy-tetra-decanoyl-ACP ⇌ 13-methyl-trans-tetra-dec-2-enoyl-ACP + H2O | cytosol | 4.2.1.0 | EPP16549.1 | -
anteisoheptadecanoyl-phosphatidate cytidylyltransferase | 1,2-dianteisoheptadecanoyl-sn-glycerol 3-phosphate + CTP → PPi + H+ + CDP-1,2-dianteisoheptadecanoylglycerol | cytosol | 2.7.7.41 | EPP15525.1 | -
anteisoheptadecanoyl-CDPdiacylglycerol-serine O-phosphatidyltransferase | CDP-1,2-dianteisoheptadecanoylglycerol + L-Serine → Dianteisoheptadecanoylphosphatidylserine + CMP + 2 H+ | cytosol | 2.7.8.8 | EPP16053.1 | -
anteisoheptadecanoyl-phosphatidylserine decarboxylase | 2 H+ + Dianteisoheptadecanoylphosphatidylserine → Dianteisoheptadecanoylphosphatidylethanolamine + CO2 | cytosol | 4.1.1.65 | EPP16052.1 | -
3-hydroxyacyl-[acyl-carrier-protein] dehydratase (n-C18:0) | R-3-Hydroxyoctadecanoyl-acyl-carrierprotein- ⇌ trans-octadec-2-enoyl-[acyl-carrier protein] + H2O | cytosol | 4.2.1.61 | EPP16549.1 | -
teichuronic acid (n=45), unlinked, GalNAc-GlcA repeated | 45 UDP-N-acetyl-D-galactosamine + 45 UDPglucuronate ⇌ teichuronic acid (GlcA + GalNac, 45 repeating unit) + 45 UDP + 45 UMP | cytosol | - | EPP17535.1 | -
3-Oxooctodecanoyl-ACP:malonyl-[acyl-carrier-protein] C-acyltransferase (decarboxylating) | hexadecanoyl-acp + Malonyl-acyl-carrierprotein- → CO2 + ACP + 3-Oxooctodecanoyl-ACP | cytosol | 2.3.1.0 | EPP16521.1 | -
3-Hydroxyoctodecanoyl-ACP:NADP+ oxidoreductase | 3-Oxooctodecanoyl-ACP + NADPH + H+ ⇌ 3-Hydroxyoctodecanoyl-ACP + NADP | cytosol | 1.1.1.0 | EPP16524.1 | -
trans-Octodec-2-enoyl-ACP hydro-lyase | 3-Hydroxyoctodecanoyl-ACP ⇌ trans-Octodec-2-enoyl-ACP + H2O | cytosol | 4.2.1.0 | EPP16549.1 | -
isopentadecanoyl-lipoteichoic acid synthesis (n=24), linked, N-acetylglucosamine substituted | Isopentadecanoyllipoteichoic acid (n=24), linked, unsubstituted + 24 UDP-N-acetylglucosamine ⇌ Isopentadecanoyllipoteichoic acid (n=24), linked, N-acetyl-D-glucosamine + 24 UDP | cytosol | 2.7.8.- | EPP17547.1 | -
L-Lactate dehydrogenase (menaquinone) | Menaquinone 8 + L-Lactate → Menaquinol 8 + Pyruvate | cytosol | 1.1.2.3 | EPP16046.1 or EPP17390.1 or EPP15251.1 | -
9-methyl-3-hydroxy-decanoyl-ACP hydro-lyase | 9-methyl-3-hydroxy-decanoyl-ACP ⇌ 9-methyl-trans-dec-2-enoyl-ACP + H2O | cytosol | 4.2.1.0 | EPP16549.1 | -
FACOAL140(ISO) | fa1 + ATP + CoA → fa1coa + PPi + AMP | cytosol | 6.2.1.3 | EPP16003.1 | -
CDP-diacylglycerol synthetase (n-C16:0) | 1,2-dihexadecanoyl-sn-glycerol 3-phosphate + CTP → CDP-1,2-dihexadecanoylglycerol + PPi + H+ | cytosol | 2.7.7.41 | EPP15525.1 | -
Phosphatidylserine syntase (n-C16:0) | L-Serine + CDP-1,2-dihexadecanoylglycerol → CMP + 2 H+ + phosphatidylserine dihexadecanoyl | cytosol | 2.7.8.8 | EPP16053.1 | -
Phosphatidylserine decarboxylase (n-C16:0) | phosphatidylserine dihexadecanoyl + 2 H+ → phosphatidylethanolamine dihexadecanoyl + CO2 | cytosol | 4.1.1.65 | EPP16052.1 | -
Glycolate oxidase | Glycolate + Ubiquinone-8 ⇌ Glyoxalate + Ubiquinol-8 | cytosol | - | EPP16555.1 or EPP15416.1 or EPP17610.1 or EPP17276.1 or EPP15415.1 or EPP15042.1 or EPP15437.1 | -
aldehyde dehydrogenase (glyoxylate, NAD) | Glyoxalate + H2O + NAD ⇌ Oxalate + NADH + 2 H+ | cytosol | - | EPP17036.1 | -
RXN-13329 | NH3 + Glyoxalate → H2O + Iminoglycine | cytosol | - | - | -
PPTT | Isopentenyldiphosphate + pendp → PPi + H+ + all-trans-Hexaprenyl diphosphate | cytosol | 2.5.1.-, 2.5.1.33 | EPP17286.1 or EPP17604.1 | -
trans-hexaprenyltranstransferase | Isopentenyldiphosphate + all-trans-Hexaprenyl diphosphate → all-trans-Heptaprenyl diphosphate + PPi + H+ | cytosol | 2.5.1.-, 2.5.1.30 | EPP17604.1 and EPP17286.1 | -
rxn12008 | Isopentenyldiphosphate + all-trans-Heptaprenyl diphosphate → PPi + H+ + Farnesylfarnesylgeraniol | cytosol | 2.5.1.- | - | -
Glycerone phosphate phosphohydrolase (alkaline optimum) | H2O + Glycerone-phosphate → Phosphate + Glycerone | cytosol | 3.1.3.1, 3.1.3.2 | EPP15511.1 | -
FACOAL170(ISO) | fa11 + ATP + CoA → fa11coa + PPi + AMP | cytosol | 6.2.1.3 | EPP16003.1 | -
D-glucose-6-phosphate aldose-ketose-isomerase | D-glucose-6-phosphate ⇌ D-fructose-6-phosphate | cytosol | 5.3.1.9 | EPP15143.1 | -
FACOAL150(ISO) | fa3 + ATP + CoA → fa3coa + PPi + AMP | cytosol | 6.2.1.3 | EPP16003.1 | -
isopentadecanoyl-phosphatidate cytidylyltransferase | 1,2-diisopentadecanoyl-sn-glycerol 3-phosphate + CTP → PPi + H+ + CDP-1,2-diisopentadecanoylglycerol | cytosol | 2.7.7.41 | EPP15525.1 | -
isopentadecanoyl-CDPdiacylglycerol-serine O-phosphatidyltransferase | CDP-1,2-diisopentadecanoylglycerol + L-Serine → CMP + 2 H+ + Diisopentadecanoylphosphatidylserine | cytosol | 2.7.8.8 | EPP16053.1 | -
isopentadecanoyl-phosphatidylserine decarboxylase | Diisopentadecanoylphosphatidylserine + 2 H+ → Diisopentadecanoylphosphatidylethanolamine + CO2 | cytosol | 4.1.1.65 | EPP16052.1 | -
Glycolate oxidase | Glycolate + Menaquinone 8 → Glyoxalate + Menaquinol 8 | cytosol | - | EPP16555.1 or EPP15416.1 or EPP17610.1 or EPP17276.1 or EPP15415.1 or EPP15042.1 or EPP15437.1 | -
isohexadecanoyl-lipoteichoic acid synthesis (n=24), linked, N-acetylglucosamine substituted | Isohexadecanoyllipoteichoic acid (n=24), linked, unsubstituted + 24 UDP-N-acetylglucosamine ⇌ Isohexadecanoyllipoteichoic acid (n=24), linked, N-acetyl-D-glucosamine + 24 UDP | cytosol | 2.7.8.- | EPP17547.1 | -
murein D,D-endopeptidase (murein4px4px4p) (periplasm) | three disacharide linked murein units (tetrapeptide crosslinked tetrapeptide (A2pm->D-ala) & tetrapeptide corsslinked tetrapeptide (A2pm->D-ala)) (middle of chain) + H2O ⇌ three disacharide linked murein units (tetrapeptide crosslinked tetrapeptide (A2pm->D-ala), one uncrosslinked tetrapaptide) (middle of chain) | cytosol | - | EPP16837.1 or EPP15465.1 | -
glucosyltransferase III (LPS core synthesis) | glucosyl-galactosyl-glucosyl-inner core oligosaccharide lipid A + UDP-glucose ⇌ glucosyl-glucosyl-galactosyl-glucosyl-inner core oligosaccharide lipid A + UDP | cytosol | - | EPP15969.1 | -
glycerol-3-phosphate acyltransferase (C16:0) | Palmitoyl-ACP + 2 H+ + Glycerol-3-phosphate → 1-hexadecanoyl-sn-glycerol 3-phosphate + ACP | cytosol | 2.3.1.15 | EPP16523.1 | -
Maltodextrin phosphorylase (maltohexaose) | Phosphate + Maltohexaose ⇌ Glucose-1-phosphate + Maltopentaose | cytosol | - | EPP15599.1 | -
Maltodextrin phosphorylase (maltopentaose) | Maltopentaose + Phosphate ⇌ Glucose-1-phosphate + Maltotetraose | cytosol | - | EPP15599.1 | -
1,4-alpha-glucan-branching enzyme | Phosphate + Glycogen ⇌ Glucose-1-phosphate + glycogen(n-1) | cytosol | - | EPP15599.1 | -
glycogen synthase (ADPGlc) | glycogen(n-1) + ADPglucose ⇌ Glycogen + ADP | cytosol | 2.4.1.21 | EPP15596.1 | -
3-hydroxyacyl-[acyl-carrier-protein] dehydratase (n-C14:1) | (R)-3-hydroxy-cis-myristol-7-eoyl-[acyl-carrier protein] ⇌ trans-3-cis-7-myristoleoyl-[acyl-carrier protein] + H2O | cytosol | 4.2.1.61 | EPP16549.1 | -
myristoyl-lipoteichoic acid synthesis (n=24), linked, N-acetylglucosamine substituted | Myristoyllipoteichoic acid (n=24), linked, unsubstituted + 24 UDP-N-acetylglucosamine ⇌ Myristoyllipoteichoic acid (n=24), linked, N-acetyl-D-glucosamine + 24 UDP | cytosol | 2.7.8.- | EPP17547.1 | -
4-amino-2-methyl-5-phosphomethylpyrimidine synthetase | H2O + NAD + AIR ⇌ NADH + 2 Formate + 4 H+ + 4-Amino-5-phosphomethyl-2-methylpyrimidine | cytosol | - | EPP15661.1 | -
Cobalt-precorrin-2 C(20)-methyltransferase | S-Adenosyl-L-methionine + 2 H+ + Cobalt-precorrin 2 ⇌ S-Adenosyl-homocysteine + Cobalt-precorrin 3 | cytosol | 2.1.1.151 | EPP17195.1 | -
isoheptadecanoyl-phosphatidate cytidylyltransferase | 1,2-diisoheptadecanoyl-sn-glycerol 3-phosphate + CTP → PPi + H+ + CDP-1,2-diisoheptadecanoylglycerol | cytosol | 2.7.7.41 | EPP15525.1 | -
isoheptadecanoyl-CDPdiacylglycerol-serine O-phosphatidyltransferase | CDP-1,2-diisoheptadecanoylglycerol + L-Serine → Diisoheptadecanoylphosphatidylserine + CMP + 2 H+ | cytosol | 2.7.8.8 | EPP16053.1 | -
isoheptadecanoyl-phosphatidylserine decarboxylase | 2 H+ + Diisoheptadecanoylphosphatidylserine → Diisoheptadecanoylphosphatidylethanolamine + CO2 | cytosol | 4.1.1.65 | EPP16052.1 | -
isotetradecanoyl-lipoteichoic acid synthesis (n=24), linked, N-acetylglucosamine substituted | Isotetradecanoyllipoteichoic acid (n=24), linked, unsubstituted + 24 UDP-N-acetylglucosamine ⇌ Isotetradecanoyllipoteichoic acid (n=24), linked, N-acetyl-D-glucosamine + 24 UDP | cytosol | 2.7.8.- | EPP17547.1 | -
polyphosphate kinase | ATP + PPi + H+ ⇌ ADP + Triphosphate | cytosol | 2.7.4.1 | EPP15533.1 | -
adenylate kinase (Inorganic triphosphate) | AMP + Triphosphate ⇌ ADP + PPi | cytosol | - | EPP17519.1 | -
rxn42230_c0 | Reduced-Flavoproteins + 2 Cbi(II) + 2 ATP ⇌ Oxidized-Flavoproteins + 3 H+ + 2 Triphosphate + 2 Adenosyl cobinamide | cytosol | 2.5.1.17 | EPP17050.1 | -
fatty-acid--CoA ligase (octadecenoate) | octadecenoate + ATP + CoA → Octadecenoyl-CoA + PPi + AMP | cytosol | - | EPP16003.1 | -
Nucleoside triphosphate pyrophosphorylase (dttp) | H2O + TTP → PPi + 2 H+ + dTMP | cytosol | 3.6.1.- | EPP15518.1 or EPP14151.1 | -
(S)-2-Aceto-2-hydroxybutanoate pyruvate-lyase (carboxylating) | 2-Oxobutyrate + 2-Hydroxyethyl-ThPP ⇌ TPP + 2-Aceto-2-hydroxybutanoate | cytosol | 2.2.1.6 | (EPP17273.1 or EPP17789.1) and (EPP17272.1 or EPP16964.1 or EPP17790.1) | -
Amylomaltase (maltohexaose) | Maltose + Maltohexaose ⇌ Maltoheptaose + D-Glucose | cytosol | 2.4.1.25 | EPP15595.1 | -
4-(phosphonooxy)threonine:NAD oxidoreductase | NAD + 4-(Phosphonooxy)-threonine → 3-Amino-2-oxopropyl phosphate + NADH + CO2 | cytosol | 1.1.1.262 | EPP15486.1 | -
4-amino-4-deoxy-alpha-L-arabinopyranosyl ditrans,octacis-undecaprenyl phosphate:lipid IVA 4-amino-4-deoxy-beta-L-arabinopyranosyltransferase | Undecaprenyl phosphate alpha-L-Ara4N + Lipid IV(A) ⇌ (2Z,6Z,10Z,14Z,18Z,22Z,26Z,30Z,34E,38E)-3,7,11,15,19,23,27,31,35,39,43-undecamethyltetratetraconta-2,6,10,14,18,22,26,30,34,38,42-undecaen-1-yl phosphate + Lipid IIA | cytosol | 2.4.2.43 | EPP15923.1 | -
rxn04132 | 5-Hydroxyisourate + H2O → CO2 + H+ + (R)-Allantoin | cytosol | - | - | -
rxn04133 | H2O + 5-Hydroxyisourate → Allantoin + CO2 + H+ | cytosol | - | - | -
O-Succinylbenzoyl-CoA 1,4-dihydroxy-2-naphthoate-lyase | Succinylbenzoyl-CoA → CoA + 1-4-Dihydroxy-2-naphthoate | cytosol | 4.1.3.36 | - | -
TECA4S | H2O + 30 UDP-glucose + 30 UDP-N-acetyl-D-galactosamine → 30 UDP + 30 H+ + 30 UMP + tcam | cytosol | - | - | -
Biotin synthase | H2O + ATP + 2 NAD + H2S + Dethiobiotin → 2 NADH + PPi + AMP + 3 H+ + BIOT | cytosol | - | - | -
stearoyl-UDP-glucosyltransferase (monoglucosyl) | 1,2-Diacyl-sn-glycerol dioctadecanoyl + UDP-glucose → Monoglucosyl-1,2 distearoylglycerol + UDP | cytosol | - | - | -
stearoyl-UDP-glucosyltransferase (diglucosyl) | UDP-glucose + Monoglucosyl-1,2 distearoylglycerol → UDP + Diglucosyl-1,2 distearoylglycerol | cytosol | - | - | -
stearoyl-lipoteichoic acid synthesis (n=24), linked, unsubstituted | 24 CDPglycerol + Diglucosyl-1,2 distearoylglycerol → 24 CMP + 24 H+ + Stearoyllipoteichoic acid (n=24), linked, unsubstituted | cytosol | 2.7.8.12 | - | -
stearoyl-lipoteichoic acid synthesis (n=24), linked, N-acetylglucosamine substituted | Stearoyllipoteichoic acid (n=24), linked, unsubstituted + 24 UDP-N-acetylglucosamine ⇌ Stearoyllipoteichoic acid (n=24), linked, N-acetyl-D-glucosamine + 24 UDP | cytosol | 2.7.8.- | EPP17547.1 | -
stearoyl-lipoteichoic acid synthesis (n=24), linked, glucose substituted | 24 UDP-glucose + Stearoyllipoteichoic acid (n=24), linked, unsubstituted → 24 UDP + Stearoyllipoteichoic acid (n=24), linked, glucose substituted | cytosol | 2.4.1.52 | - | -
diacylglycerol kinase (n-C18:0) | ATP + 1,2-Diacyl-sn-glycerol dioctadecanoyl → ADP + 1,2-dioctadecanoyl-sn-glycerol 3-phosphate | cytosol | 2.7.1.107 | - | -
CDP-diacylglycerol synthetase (n-C18:0) | 1,2-dioctadecanoyl-sn-glycerol 3-phosphate + CTP → CDP-1,2-dioctadecanoylglycerol + PPi + H+ | cytosol | 2.7.7.41 | EPP15525.1 | -
Phosphatidylserine syntase (n-C18:0) | L-Serine + CDP-1,2-dioctadecanoylglycerol → CMP + 2 H+ + phosphatidylserine dioctadecanoyl | cytosol | 2.7.8.8 | EPP16053.1 | -
Phosphatidylserine decarboxylase (n-C18:0) | phosphatidylserine dioctadecanoyl + 2 H+ → phosphatidylethanolamine dioctadecanoyl + CO2 | cytosol | 4.1.1.65 | EPP16052.1 | -
Phosphatidylglycerol synthase (n-C18:0) | Glycerol-3-phosphate + CDP-1,2-dioctadecanoylglycerol → CMP + Phosphatidylglycerophosphate dioctadecanoyl | cytosol | 2.7.8.5 | - | -
phosphatidylglycerol phosphate phosphatase (n-C18:0) | Phosphatidylglycerophosphate dioctadecanoyl + H2O → Phosphate + H+ + Phosphatidylglycerol dioctadecanoyl | cytosol | 3.1.3.27 | - | -
stearoyl-cardiolipin synthase | 2 Phosphatidylglycerol dioctadecanoyl → Glycerol + Stearoylcardiolipin (B. subtilis) | cytosol | - | - | -
Adenosine 3',5'-bisphosphate 3'-phosphohydrolase | H2O + Adenosine 3-5-bisphosphate → Phosphate + AMP | cytosol | 3.1.3.7 | - | -
CDP-glycerol:poly(glycerophosphate) glycerophosphotransferase | 45 CDPglycerol + N-Acetyl-beta-D-mannosaminyl-1,4-N-acetyl-D- glucosaminyldiphosphoundecaprenol → 45 CMP + 45 H+ + Prenol-45n teichoic acid | cytosol | 2.7.8.12 | - | -
Poly(glycerol-phosphate) alpha-glucosyltransferase | Prenol-45n teichoic acid + 45 UDP-glucose → 45 UDP + Prenol-45n teichoic acid-glucose substituted | cytosol | 2.4.1.52 | - | -
4-amino-2-methyl-5-phosphomethylpyrimidine synthetase | H2O + AIR → 2 Formate + 4 H+ + 4-Amino-5-phosphomethyl-2-methylpyrimidine | cytosol | - | - | -
RXN-7678 | NADP + Chlorophyll b → NADPH + O2 + 7(1)-Hydroxychlorophyll a | cytosol | - | - | -
biotin-carboxyl-carrier-protein:carbon-dioxide ligase (ADP-forming) | H2CO3 + Holo-[carboxylase] + ATP → Carboxybiotin-carboxyl-carrier protein + ADP + Phosphate + H+ | cytosol | 6.3.4.14 | EPP15408.1 | -
Acetyl-CoA:carbon-dioxide ligase (ADP-forming) | Acetyl-CoA + Carboxybiotin-carboxyl-carrier protein → Malonyl-CoA + Holo-[carboxylase] | cytosol | 6.4.1.2 | EPP16959.1 and EPP16959.1 | -
Glycolate oxidase | 2-Demethylmenaquinone 8 + Glycolate → Glyoxalate + 2-Demethylmenaquinol 8 | cytosol | - | EPP16555.1 or EPP15416.1 or EPP17610.1 or EPP17276.1 or EPP15415.1 or EPP15042.1 or EPP15437.1 | -
fumarate reductase | Fumarate + 2-Demethylmenaquinol 8 → Succinate + 2-Demethylmenaquinone 8 | cytosol | 1.3.99.1 | - | -